One subsystem of AGORA2 Escherichia coli O157 str NCCP15739, a genome-scale metabolic model of Escherichia coli O157 str NCCP15739, version 2.01: 12 reactions and 7 genes.

- cytosine + H2O + H+ → Ammonium + uracil in the cytosol. Cytosine Deaminase (EC 3.5.4.1), encoded by D809_RS0105260.
- phosphate + Uridine ⇌ alpha-D-Ribose 1-phosphate + uracil in the cytosol. Pyrimidine-Nucleoside Phosphorylase (Uracil) (EC 2.4.2.2, 2.4.2.3), encoded by D809_RS0118770.
- dUTP + H2O → dUMP + H+ + Diphosphate in the cytosol. DUTP Diphosphatase (EC 3.6.1.-, 3.6.1.23, 3.6.1.9), encoded by D809_RS0119490.
- dUMP + H2O → Deoxyuridine + phosphate in the cytosol. 5-Nucleotidase (dUMP) (EC 3.1.3.5, 3.1.3.89), encoded by D809_RS0106005 or D809_RS0102190.
- 5-Methylcytosine + H2O + H+ → Ammonium + Thymine in the cytosol. 5-Methylcytosine aminohydrolase (EC 3.5.4.1), encoded by D809_RS0105260.
- phosphate + Thymidine ⇌ 2-Deoxy-D-ribose 1-phosphate + Thymine in the cytosol. Thymidine Phosphorylase (EC 2.4.2.2, 2.4.2.4), encoded by D809_RS0100575.
- H2O + UMP → phosphate + Uridine in the cytosol. 5-Nucleotidase (UMP) (EC 3.1.3.5), encoded by D809_RS0106005.
- dCMP + H2O → Deoxycytidine + phosphate in the cytosol. 5-Nucleotidase (dCMP) (EC 3.1.3.5, 3.1.3.89), encoded by D809_RS0106005.
- Deoxycytidine + H2O + H+ → Deoxyuridine + Ammonium in the cytosol. Deoxycytidine Deaminase (EC 3.5.4.5), encoded by D809_RS0112430.
- CMP + H2O → Cytidine + phosphate in the cytosol. 5-Nucleotidase (CMP) (EC 3.1.3.5, 3.1.3.91), encoded by D809_RS0106005.
- Cytidine + H2O + H+ → Ammonium + Uridine in the cytosol. Cytidine Deaminase (EC 3.5.4.5), encoded by D809_RS0112430.
- dTMP + H2O → phosphate + Thymidine in the cytosol. 5-Nucleotidase (dTMP) (EC 3.1.3.35, 3.1.3.5, 3.1.3.89), encoded by D809_RS0106005.

Genes: D809_RS0105260, D809_RS0112430, D809_RS0119490, D809_RS0106005, D809_RS0102190, D809_RS0118770, D809_RS0100575

Subsystem: Pyrimidine catabolism